Carbon fixation in photosynthetic organisms - Escherichia coli O18:K1 PMV-1 (ExPEC)
KEGG pathway ecoi00710
Organism: Escherichia coli O18:K1 PMV-1 (ExPEC) (Prokaryotes > Bacteria > Enterobacteria > Escherichia)
The steps and any description are KEGG's general ones. This genome's genes are matched to them by orthology.
Class: Metabolism > Energy metabolism

## CAM (Crassulacean acid metabolism), dark (module M00168, complete in this genome)
1. Phosphoenolpyruvate + CO2 => Oxaloacetate. Orthophosphate + Oxaloacetate <=> H2O + Phosphoenolpyruvate + CO2 (R00345, EC 4.1.1.31). Catalysed by phosphoenolpyruvate carboxylase: ppc (ECOPMV1_04359).
2. Oxaloacetate => (S)-Malate. (S)-Malate + NAD+ <=> Oxaloacetate + NADH + H+ (R00342, EC 1.1.1.37). Catalysed by malate dehydrogenase: mdh (ECOPMV1_03540).

## Reductive pentose phosphate cycle (Calvin cycle) (module M00165, partly present)
1. CO2 + D-Ribulose 1,5-bisphosphate => 3-Phospho-D-glycerate. Reaction R00024. No gene is listed for this step.
2. 3-Phospho-D-glycerate => 3-Phospho-D-glyceroyl phosphate. ATP + 3-Phospho-D-glycerate <=> ADP + 3-Phospho-D-glyceroyl phosphate (R01512, EC 2.7.2.3). Catalysed by phosphoglycerate kinase: pgk (ECOPMV1_03195).
3. 3-Phospho-D-glyceroyl phosphate => D-Glyceraldehyde 3-phosphate. D-Glyceraldehyde 3-phosphate + Orthophosphate + NAD+ <=> 3-Phospho-D-glyceroyl phosphate + NADH + H+ (R01061, EC 1.2.1.12). Catalysed by glyceraldehyde 3-phosphate dehydrogenase (phosphorylating): gap (ECOPMV1_01564), gapA (ECOPMV1_01876).
4. D-Glyceraldehyde 3-phosphate <=> Glycerone phosphate (R01015, EC 5.3.1.1). Catalysed by triosephosphate isomerase (TIM): tpiA (ECOPMV1_04318).
5. D-Glyceraldehyde 3-phosphate + Glycerone phosphate => D-Fructose 1,6-bisphosphate. D-Fructose 1,6-bisphosphate <=> Glycerone phosphate + D-Glyceraldehyde 3-phosphate (R01068, EC 4.1.2.13). Catalysed by fructose-bisphosphate aldolase, class II: fbaA_2 (ECOPMV1_03194), fbaA_3 (ECOPMV1_03992), kbaY_4 (ECOPMV1_03993); fructose-bisphosphate aldolase, class I: fbaB (ECOPMV1_02255).
6. D-Fructose 1,6-bisphosphate => D-Fructose 6-phosphate. D-Fructose 1,6-bisphosphate + H2O <=> D-Fructose 6-phosphate + Orthophosphate (R00762, EC 3.1.3.11). Catalysed by fructose-1,6-bisphosphatase II: glpX (ECOPMV1_04324); fructose-1,6-bisphosphatase I: fbp (ECOPMV1_04700).
7. D-Fructose 6-phosphate + D-Glyceraldehyde 3-phosphate <=> D-Erythrose 4-phosphate + D-Xylulose 5-phosphate (R01067, EC 2.2.1.1). Catalysed by transketolase: tktB (ECOPMV1_02656), tktA_1 (ECOPMV1_03209), tktA_2 (ECOPMV1_04173).
8. D-Erythrose 4-phosphate + Glycerone phosphate => Sedoheptulose 1,7-bisphosphate. Sedoheptulose 1,7-bisphosphate <=> Glycerone phosphate + D-Erythrose 4-phosphate (R01829, EC 4.1.2.13). Catalysed by fructose-bisphosphate aldolase, class II: fbaA_2, fbaA_3, kbaY_4; fructose-bisphosphate aldolase, class I: fbaB.
9. From the product of step 7: D-Erythrose 4-phosphate + D-Fructose 6-phosphate => Sedoheptulose 7-phosphate + D-Glyceraldehyde 3-phosphate. Sedoheptulose 7-phosphate + D-Glyceraldehyde 3-phosphate <=> D-Erythrose 4-phosphate + D-Fructose 6-phosphate (R08575, EC 2.2.1.2). Catalysed by transaldolase: talB (ECOPMV1_00008), talA (ECOPMV1_02655).
10. From the product of step 8: Sedoheptulose 1,7-bisphosphate => Sedoheptulose 7-phosphate. Reaction R01845. No gene is listed for this step.
11. Sedoheptulose 7-phosphate + D-Glyceraldehyde 3-phosphate <=> D-Ribose 5-phosphate + D-Xylulose 5-phosphate (R01641, EC 2.2.1.1). Catalysed by transketolase: tktB, tktA_1, tktA_2.
12. D-Ribose 5-phosphate <=> D-Ribulose 5-phosphate (R01056, EC 5.3.1.6). Catalysed by ribose 5-phosphate isomerase A: rpiA (ECOPMV1_03186); ribose 5-phosphate isomerase B: rpiB (ECOPMV1_04551).
13. From the product of step 11: D-Xylulose 5-phosphate => D-Ribulose 5-phosphate. D-Ribulose 5-phosphate <=> D-Xylulose 5-phosphate (R01529, EC 5.1.3.1). Catalysed by ribulose-phosphate 3-epimerase: rpe (ECOPMV1_03692).
14. D-Ribulose 5-phosphate => D-Ribulose 1,5-bisphosphate. ATP + D-Ribulose 5-phosphate <=> ADP + D-Ribulose 1,5-bisphosphate (R01523, EC 2.7.1.19). Catalysed by phosphoribulokinase: cfxP (ECOPMV1_03667).

## Further reactions
- Oxaloacetate => Phosphoenolpyruvate. ATP + Oxaloacetate <=> ADP + Phosphoenolpyruvate + CO2 (R00341, EC 4.1.1.49). Catalysed by phosphoenolpyruvate carboxykinase (ATP): pckA (ECOPMV1_03709).
- (S)-Malate <=> Pyruvate + CO2. (S)-Malate + NADP+ <=> Pyruvate + CO2 + NADPH + H+ (R00216, EC 1.1.1.40). Catalysed by malate dehydrogenase (oxaloacetate-decarboxylating)(NADP+): maeB (ECOPMV1_02654).

## Compounds on the reference map, across all species
H2O; CO2; Pyruvate; Oxaloacetate; L-Alanine; L-Aspartate; Phosphoenolpyruvate; D-Fructose 6-phosphate; Glycerone phosphate; D-Ribose 5-phosphate; D-Glyceraldehyde 3-phosphate; (S)-Malate; 3-Phospho-D-glycerate; D-Ribulose 5-phosphate; D-Xylulose 5-phosphate; 3-Phospho-D-glyceroyl phosphate; D-Erythrose 4-phosphate; D-Fructose 1,6-bisphosphate; Sedoheptulose 1,7-bisphosphate; D-Ribulose 1,5-bisphosphate; Sedoheptulose 7-phosphate

## Modules complete in this genome
- CAM (Crassulacean acid metabolism), dark (M00168)

## Related pathways
- Glycolysis / Gluconeogenesis; Phenylalanine, tyrosine and tryptophan biosynthesis; Glyoxylate and dicarboxylate metabolism; Other carbon fixation pathways
